Valine, leucine and isoleucine degradation in Achromobacter xylosoxidans
Subsystem of Achromobacter xylosoxidans GCA_001299235.1 (cristalzucsd/Achromobacter_xylosoxidans), a genome-scale metabolic model of Achromobacter xylosoxidans. It holds 3 reactions and 7 genes.
The model file names no subsystems; reactions are grouped by the subsystem or pathway that their identifiers have in BiGG, VMH, KEGG or MetaCyc, so a group may be only a fragment of its pathway.

1. Methylcrotonoyl-CoA carboxylase, EC 6.4.1.4
   ATP + Bicarbonate + 3-Methylbut-2-enoyl-CoA => H+ + ADP + Phosphate + 3-Methylglutaconyl-CoA  (cytoplasm)
   Genes: G_CUJ09200__46__1 [CUJ09200.1] and G_CUJ09178__46__1 [CUJ09178.1]

2. Methylglutaconyl-CoA hydratase, EC 4.2.1.18
   H2O + 3-Methylglutaconyl-CoA <=> Hydroxymethylglutaryl CoA  (cytoplasm)
   Genes: G_CUJ75661__46__1 [CUJ75661.1] or G_CUI97375__46__1 [CUI97375.1]

3. 2-oxoisovalerate dehydrogenase (acylating; 4-methyl-2-oxopentaoate), EC 1.2.1, 1.2.1.25
   NAD+ + 4-Methyl-2-oxopentanoate + CoA <=> NADH + CO2 + Isovaleryl-CoA  (cytoplasm)
   Genes: G_CUJ57959__46__1 [CUJ57959.1] and G_CUJ57999__46__1 [CUJ57999.1] and G_CUJ57943__46__1 [CUJ57943.1] and G_CUJ57959__46__1 [CUJ57959.1]

Genes: G_CUJ09200__46__1, G_CUJ09178__46__1, G_CUJ75661__46__1, G_CUI97375__46__1, G_CUJ57959__46__1, G_CUJ57999__46__1, G_CUJ57943__46__1